SRR9206169.asm1 (Gibbons-Lab/2021_microbiome_course_data): Riboflavin metabolism
Organism: an organism or community that the file does not name
3 reactions and 4 genes.
The model file names no subsystems; reactions are grouped by the subsystem or pathway that their identifiers have in BiGG, VMH, KEGG or MetaCyc, so a group may be only a fragment of its pathway.

1. Acid phosphatase (FMN), EC 3.1.3.102, 3.1.3.2
   FMN C17H19N4O9P + H2O → Phosphate + Riboflavin C17H20N4O6  (cytosol)
   Genes: k141_34_55 or k141_51_63

2. GTP cyclohydrolase II
   GTP + 3 H2O → 2 5 Diamino 6 hydroxy 4 5 phosphoribosylamino pyrimidine + Formate + 2 H+ + Diphosphate  (cytosol)
   Genes: k141_41_145

3. Diaminohydroxyphosphoribosylaminopyrimidine deaminase
   2 5 Diamino 6 hydroxy 4 5 phosphoribosylamino pyrimidine + H2O + H+ → 5-Amino-6-(5'-phosphoribosylamino)uracil + Ammonium  (cytosol)
   Genes: k141_52_35